One subsystem of AGORA2 Shigella dysenteriae 155 74, a genome-scale metabolic model of Shigella dysenteriae 155 74, version 2.01: 10 reactions and 6 genes.

reaction | equation | compartment | EC | gene rule | PMID
DUTP Diphosphatase | dUTP + H2O => dUMP + H+ + Diphosphate | cytosol | 3.6.1.-, 3.6.1.23, 3.6.1.9 | SD15574_RS02540 | -
5-Nucleotidase (dUMP) | dUMP + H2O => Deoxyuridine + phosphate | cytosol | 3.1.3.5, 3.1.3.89 | SD15574_RS18630 or SD15574_RS08025 | -
5-Nucleotidase (UMP) | H2O + UMP => phosphate + Uridine | cytosol | 3.1.3.5 | SD15574_RS18630 | -
Pyrimidine-Nucleoside Phosphorylase (Uracil) | phosphate + Uridine <=> alpha-D-Ribose 1-phosphate + uracil | cytosol | 2.4.2.2, 2.4.2.3 | SD15574_RS03475 | -
5-Nucleotidase (dCMP) | dCMP + H2O => Deoxycytidine + phosphate | cytosol | 3.1.3.5, 3.1.3.89 | SD15574_RS18630 | -
Deoxycytidine Deaminase | Deoxycytidine + H2O + H+ => Deoxyuridine + Ammonium | cytosol | 3.5.4.5 | SD15574_RS13470 | -
5-Nucleotidase (CMP) | CMP + H2O => Cytidine + phosphate | cytosol | 3.1.3.5, 3.1.3.91 | SD15574_RS18630 | -
Cytidine Deaminase | Cytidine + H2O + H+ => Ammonium + Uridine | cytosol | 3.5.4.5 | SD15574_RS13470 | -
5-Nucleotidase (dTMP) | dTMP + H2O => phosphate + Thymidine | cytosol | 3.1.3.35, 3.1.3.5, 3.1.3.89 | SD15574_RS18630 | -
Thymidine Phosphorylase | phosphate + Thymidine <=> 2-Deoxy-D-ribose 1-phosphate + Thymine | cytosol | 2.4.2.2, 2.4.2.4 | SD15574_RS21790 | -

Subsystem: Pyrimidine catabolism